Cardiolipin Biosynthesis CL(16:1(9Z)/14:0(3-OH)/16:1(9Z)/14:0(3-OH)) (SMP0669264)

Organism: Escherichia coli (strain SMS-3-5 / SECEC)
Category: Metabolite Pathway / Metabolic
Propagated by homology from SMP0641442

Summary:
Phospholipids are membrane components in E. coli. The major phospholipids of E. coli are phosphatidylethanolamine, phosphatidylglycerol, and cardiolipin. All phospholipids contain sn-glycerol-3-phosphate esterified with fatty acids at the sn-1 and sn-2 positions. The reaction starts from a glycerone phosphate (dihydroxyacetone phosphate) produced in glycolysis. The glycerone phosphate is transformed into an sn-glycerol 3-phosphate (glycerol 3 phosphate) by NADPH-driven glycerol-3-phosphate dehydrogenase. sn-Glycerol 3-phosphate is transformed to a 1-acyl-sn-glycerol 3-phosphate (lysophosphatidic acid). This can be achieved by an sn-glycerol-3-phosphate acyltransferase that interacts either with a long-chain acyl-CoA or with an acyl-[acp]. The 1-acyl-sn-glycerol 3-phosphate is transformed into a 1,2-diacyl-sn-glycerol 3-phosphate (phosphatidic acid) through a 1-acylglycerol-3-phosphate O-acyltransferase. This compound is then converted into a CPD-diacylglycerol through a CTP phosphatidate cytididyltransferase. CPD-diacylglycerol can be transformed either into an L-1-phosphatidylserine or an L-1-phosphatidylglycerol-phosphate through a phosphatidylserine synthase or a phosphatidylglycerophosphate synthase, respectively. The L-1-phosphatidylserine transforms into L-1-phosphatidylethanolamine through a phosphatidylserine decarboxylase. On the other hand, L-1-phosphatidylglycerol-phosphate gets transformed into an L-1-phosphatidyl-glycerol through a phosphatidylglycerophosphatase. These 2 products combine to produce a cardiolipin and an ethanolamine. The L-1 phosphatidyl-glycerol can also interact with cardiolipin synthase resulting in a glycerol and a cardiolipin.

References:
PMID 18708504